A KEGG organism pathway
Organism: Staphylococcus pseudintermedius ED99 (Prokaryotes > Bacteria > Bacilli > Staphylococcus)
Projected from a reference pathway through KEGG orthologs, so not all of it need apply to this organism.

Reaction sequence 1
Step 1: Carbamoyl phosphate + L-Ornithine => L-Citrulline. Carbamoyl phosphate + L-Ornithine <=> Orthophosphate + L-Citrulline (R01398, EC 2.1.3.3). Catalysed by ornithine carbamoyltransferase: arcB-2 (SPSE_0242), arcB-1 (SPSE_0062).
Step 2: L-Citrulline + L-Aspartate => N-(L-Arginino)succinate. ATP + L-Citrulline + L-Aspartate <=> AMP + Diphosphate + N-(L-Arginino)succinate (R01954, EC 6.3.4.5). Catalysed by argininosuccinate synthase: argG (SPSE_1874).
Step 3: N-(L-Arginino)succinate => L-Arginine + Fumarate. N-(L-Arginino)succinate <=> Fumarate + L-Arginine (R01086, EC 4.3.2.1). Catalysed by argininosuccinate lyase: argH (SPSE_1875).

Reaction sequence 2 (genes listed for only part of it)
Step 1: Ammonia => L-Glutamine. ATP + L-Glutamate + Ammonia <=> ADP + Orthophosphate + L-Glutamine (R00253, EC 6.3.1.2). Catalysed by glutamine synthetase: glnA (SPSE_1463).
Step 2: L-Glutamine => Carbamoyl phosphate. 2 ATP + L-Glutamine + HCO3- + H2O <=> 2 ADP + Orthophosphate + L-Glutamate + Carbamoyl phosphate (R00575, EC 6.3.5.5). Catalysed by carbamoyl-phosphate synthase large subunit: carB (SPSE_1599); carbamoyl-phosphate synthase small subunit: carA (SPSE_1600).
Step 3: Carbamoyl phosphate => L-Citrulline. Reaction R01398 (arcB-2, arcB-1), as in step 1 of reaction sequence 1.
Step 4: L-Citrulline => N-(L-Arginino)succinate. Reaction R01954 (argG), as in step 2 of reaction sequence 1.
Step 5: N-(L-Arginino)succinate => L-Arginine. Reaction R01086 (argH), as in step 3 of reaction sequence 1.
Step 6: L-Arginine => CO2 + Ammonia. Reaction R13308. No gene is listed for this step.

Further reactions
- L-Arginine => L-Ornithine + Urea. L-Arginine + H2O <=> L-Ornithine + Urea (R00551, EC 3.5.3.1). Catalysed by arginase: rocF (SPSE_0658).
- L-Glutamate <=> Ammonia. L-Glutamate + NAD+ + H2O <=> 2-Oxoglutarate + Ammonia + NADH + H+ (R00243, EC 1.4.1.2). Catalysed by glutamate dehydrogenase: gudB (SPSE_1877).
- Ammonia <=> Carbamoyl phosphate. ATP + Ammonia + HCO3- <=> ADP + Carbamoyl phosphate + H2O (R00150, EC 2.7.2.2). Catalysed by carbamate kinase: arcC (SPSE_0060).
- L-Arginine <=> L-Citrulline. L-Arginine + H2O <=> L-Citrulline + Ammonia (R00552, EC 3.5.3.6). Catalysed by arginine deiminase: arcA (SPSE_0063).
- L-Arginine <=> L-Citrulline. 2 L-Arginine + 3 Reduced flavodoxin + 4 Oxygen <=> 2 L-Citrulline + 2 Nitric oxide + 3 Oxidized flavodoxin + 4 H2O (R11711, EC 1.14.14.47). Catalysed by nitric-oxide synthase, bacterial: nos (SPSE_0828).
- L-Glutamine => Ammonia. L-Glutamine + H2O <=> L-Glutamate + Ammonia (R00256, EC 3.5.1.2, 6.3.5.5). Catalysed by carbamoyl-phosphate synthase large subunit: carB; carbamoyl-phosphate synthase small subunit: carA; phosphoribosylformylglycinamidine synthase subunit PurQ / glutaminase: purQ (SPSE_1726).
- Urea => Ammonia + HCO3-. Urea + 2 H2O <=> HCO3- + 2 Ammonia (R13420, EC 3.5.1.5). Catalysed by urease subunit alpha: ureC (SPSE_0303); urease subunit beta: ureB (SPSE_0302); urease subunit gamma: ureA (SPSE_0301).

Name of this pathway: Arginine biosynthesis - Staphylococcus pseudintermedius ED99
KEGG pathway sdt00220
Class: Metabolism > Amino acid metabolism

Modules complete in this genome
- Arginine biosynthesis, ornithine => arginine (M00844)
